Transport in an organism or community that the file does not name (part 24 of 25)
Subsystem of Cheung2014_Supplementary data 1_complete model (sshameer/DielLeafModeling), a genome-scale metabolic model of an organism or community that the file does not name. It holds 4570 reactions.
The model file names no subsystems; reactions are grouped by the subsystem or pathway that their identifiers have in BiGG, VMH, KEGG or MetaCyc, so a group may be only a fragment of its pathway.

- L-ALLO-THREONINE Dark c [defaultCompartment] -> ACETALD_Dark [cytosol] + GLY_Dark [cytosol]. LTAA-RXN Dark c, no gene assigned.
- L-ALLO-THREONINE Light c [defaultCompartment] -> ACETALD_Light [cytosol] + GLY_Light [cytosol]. LTAA-RXN Light c, no gene assigned.
- MALTOSE_Dark [compartment p] <-> MALTOSE_Dark [cytosol]. MALTOSE_Dark_pc, no gene assigned.
- MALTOSE_Dark [cytosol] + MALTOHEXAOSE_Dark [cytosol] -> CPD0-1133 Dark c [defaultCompartment] + GLC_Dark [cytosol]. MALTODEG-RXN Dark c, no gene assigned.
- MALTOSE_Light [compartment p] <-> MALTOSE_Light [cytosol]. MALTOSE_Light_pc, no gene assigned.
- MALTOSE_Light [cytosol] + MALTOHEXAOSE_Light [cytosol] -> GLC_Light [cytosol] + CPD0-1133 Light c [defaultCompartment]. MALTODEG-RXN Light c, no gene assigned.
- CPD-12702 Dark c [defaultCompartment] -> BENZALDEHYDE_Dark [cytosol] + HCN_Dark [cytosol]. MANDELONITRILE-LYASE-RXN Dark c, no gene assigned.
- CPD-12702 Light c [defaultCompartment] -> BENZALDEHYDE_Light [cytosol] + HCN_Light [cytosol]. MANDELONITRILE-LYASE-RXN Light c, no gene assigned.
- x_PAPS_Dark [defaultCompartment] <-> PAPS_Dark [cytosol]. PAPS_Dark_biomass, no gene assigned.
- CPD-1822 Dark c [defaultCompartment] + PAPS_Dark [cytosol] -> PROTON_Dark [cytosol] + 3-5-ADP Dark c [defaultCompartment] + QUERCETIN-33-BISSULFATE Dark c [defaultCompartment]. 2.8.2.26-RXN Dark c, no gene assigned.
- PAPS_Dark [cytosol] + QUERCETIN-33-BISSULFATE Dark c [defaultCompartment] -> 3-5-ADP Dark c [defaultCompartment] + QUERCETIN-337-TRISSULFATE Dark c [defaultCompartment]. 2.8.2.28-RXN Dark c, no gene assigned.
- PAPS_Dark [cytosol] + QUERCETIN-337-TRISSULFATE Dark c [defaultCompartment] -> PROTON_Dark [cytosol] + 3-5-ADP Dark c [defaultCompartment] + CPD-10894 Dark c [defaultCompartment]. RXN-10132 Dark c, no gene assigned.
- PAPS_Dark [cytosol] + CPD-1822 Dark c [defaultCompartment] -> PROTON_Dark [cytosol] + QUERCETIN-34-BISSULFATE Dark c [defaultCompartment] + 3-5-ADP Dark c [defaultCompartment]. 2.8.2.27-RXN Dark c, no gene assigned.
- QUERCETIN-34-BISSULFATE Dark c [defaultCompartment] + PAPS_Dark [cytosol] -> 3-5-ADP Dark c [defaultCompartment] + CPD-10893 Dark c [defaultCompartment]. RXN-10130 Dark c, no gene assigned.
- PAPS_Dark [cytosol] + CPD-10893 Dark c [defaultCompartment] -> PROTON_Dark [cytosol] + 3-5-ADP Dark c [defaultCompartment] + CPD-10894 Dark c [defaultCompartment]. RXN-10131 Dark c, no gene assigned.
- PAPS_Dark [compartment p] <-> PAPS_Dark [cytosol]. PAPS_Dark_pc, no gene assigned.
- PAPS_Dark [cytosol] + CPD-8004 Dark c [defaultCompartment] -> PROTON_Dark [cytosol] + 3-5-ADP Dark c [defaultCompartment] + CPD-10900 Dark c [defaultCompartment]. RXN-10138 Dark c, no gene assigned.
- PAPS_Dark [cytosol] + CPD-10900 Dark c [defaultCompartment] -> PROTON_Dark [cytosol] + 3-5-ADP Dark c [defaultCompartment] + CPD-11018 Dark c [defaultCompartment]. RXN-10244 Dark c, no gene assigned.
- CPDQT-326 Dark c [defaultCompartment] + PAPS_Dark [cytosol] -> PROTON_Dark [cytosol] + 3-5-ADP Dark c [defaultCompartment] + CPD-11826 Dark c [defaultCompartment]. RXN-10869 Dark c, no gene assigned.
- CPD-11827 Dark c [defaultCompartment] + PAPS_Dark [cytosol] -> PROTON_Dark [cytosol] + 3-5-ADP Dark c [defaultCompartment] + CPD-11828 Dark c [defaultCompartment]. RXN-10874 Dark c, no gene assigned.
- CPD-11837 Dark c [defaultCompartment] + PAPS_Dark [cytosol] -> PROTON_Dark [cytosol] + 3-5-ADP Dark c [defaultCompartment] + CPD-11839 Dark c [defaultCompartment]. RXN-10880 Dark c, no gene assigned.
- PHENOLIC-STEROID Dark c [defaultCompartment] + PAPS_Dark [cytosol] -> PROTON_Dark [cytosol] + 3-5-ADP Dark c [defaultCompartment] + STEROID-O-SULFATE Dark c [defaultCompartment]. STEROID-SULFOTRANSFERASE-RXN Dark c, no gene assigned.
- x_PAPS_Light [defaultCompartment] <-> PAPS_Light [cytosol]. PAPS_Light_biomass, no gene assigned.
- PAPS_Light [cytosol] + CPD-1822 Light c [defaultCompartment] -> QUERCETIN-33-BISSULFATE Light c [defaultCompartment] + 3-5-ADP Light c [defaultCompartment] + PROTON_Light [cytosol]. 2.8.2.26-RXN Light c, no gene assigned.
- QUERCETIN-33-BISSULFATE Light c [defaultCompartment] + PAPS_Light [cytosol] -> 3-5-ADP Light c [defaultCompartment] + QUERCETIN-337-TRISSULFATE Light c [defaultCompartment]. 2.8.2.28-RXN Light c, no gene assigned.
- PAPS_Light [cytosol] + QUERCETIN-337-TRISSULFATE Light c [defaultCompartment] -> CPD-10894 Light c [defaultCompartment] + 3-5-ADP Light c [defaultCompartment] + PROTON_Light [cytosol]. RXN-10132 Light c, no gene assigned.
- CPD-1822 Light c [defaultCompartment] + PAPS_Light [cytosol] -> 3-5-ADP Light c [defaultCompartment] + PROTON_Light [cytosol] + QUERCETIN-34-BISSULFATE Light c [defaultCompartment]. 2.8.2.27-RXN Light c, no gene assigned.
- PAPS_Light [cytosol] + QUERCETIN-34-BISSULFATE Light c [defaultCompartment] -> 3-5-ADP Light c [defaultCompartment] + CPD-10893 Light c [defaultCompartment]. RXN-10130 Light c, no gene assigned.
- PAPS_Light [cytosol] + CPD-10893 Light c [defaultCompartment] -> 3-5-ADP Light c [defaultCompartment] + CPD-10894 Light c [defaultCompartment] + PROTON_Light [cytosol]. RXN-10131 Light c, no gene assigned.
- PAPS_Light [compartment p] <-> PAPS_Light [cytosol]. PAPS_Light_pc, no gene assigned.
- PAPS_Light [cytosol] + CPD-8004 Light c [defaultCompartment] -> CPD-10900 Light c [defaultCompartment] + 3-5-ADP Light c [defaultCompartment] + PROTON_Light [cytosol]. RXN-10138 Light c, no gene assigned.
- PAPS_Light [cytosol] + CPD-10900 Light c [defaultCompartment] -> 3-5-ADP Light c [defaultCompartment] + PROTON_Light [cytosol] + CPD-11018 Light c [defaultCompartment]. RXN-10244 Light c, no gene assigned.
- PAPS_Light [cytosol] + CPDQT-326 Light c [defaultCompartment] -> CPD-11826 Light c [defaultCompartment] + 3-5-ADP Light c [defaultCompartment] + PROTON_Light [cytosol]. RXN-10869 Light c, no gene assigned.
- PAPS_Light [cytosol] + CPD-11827 Light c [defaultCompartment] -> CPD-11828 Light c [defaultCompartment] + 3-5-ADP Light c [defaultCompartment] + PROTON_Light [cytosol]. RXN-10874 Light c, no gene assigned.
- PAPS_Light [cytosol] + CPD-11837 Light c [defaultCompartment] -> 3-5-ADP Light c [defaultCompartment] + CPD-11839 Light c [defaultCompartment] + PROTON_Light [cytosol]. RXN-10880 Light c, no gene assigned.
- PAPS_Light [cytosol] + PHENOLIC-STEROID Light c [defaultCompartment] -> 3-5-ADP Light c [defaultCompartment] + PROTON_Light [cytosol] + STEROID-O-SULFATE Light c [defaultCompartment]. STEROID-SULFOTRANSFERASE-RXN Light c, no gene assigned.
- CPD-9646 Dark c [defaultCompartment] + C1_Dark [cytosol] -> C5_Dark [cytosol] + UMP_Dark [cytosol]. PHOSNACMURPENTATRANS-RXN Dark c, no gene assigned.
- C1_Light [cytosol] + CPD-9646 Light c [defaultCompartment] -> UMP_Light [cytosol] + C5_Light [cytosol]. PHOSNACMURPENTATRANS-RXN Light c, no gene assigned.
- 2 5-AMINO-LEVULINATE Dark p [defaultCompartment] -> PROTON_Dark [compartment p] + 2 WATER_Dark [compartment p] + PORPHOBILINOGEN_Dark [compartment p]. PORPHOBILSYNTH-RXN Dark p, no gene assigned.
- 2 5-AMINO-LEVULINATE Light p [defaultCompartment] -> PORPHOBILINOGEN_Light [compartment p] + 2 WATER_Light [compartment p] + PROTON_Light [compartment p]. PORPHOBILSYNTH-RXN Light p, no gene assigned.
- x_Photon_Dark [defaultCompartment] <-> Photon_Dark [compartment p]. Photon_Dark_tx, no gene assigned.
- x_Photon_Light [defaultCompartment] <-> Photon_Light [compartment p]. Photon_Light_tx, no gene assigned.
- x_Pibiomass_Dark [defaultCompartment] <-> Pi_Dark [vacuole]. Pi_Dark_biomass, no gene assigned.
- x_Pibiomass_Light [defaultCompartment] <-> Pi_Light [vacuole]. Pi_Light_biomass, no gene assigned.
- CPD-1063 Dark c [defaultCompartment] -> CPD-8999 Dark c [defaultCompartment] + WATER_Dark [cytosol]. R145-RXN Dark c, no gene assigned.
- CPD-8999 Dark c [defaultCompartment] -> PROTON_Dark [cytosol] + 2-HYDROXY-3-KETO-5-METHYLTHIO-1-PHOSPHOP Dark c [defaultCompartment]. R82-RXN Dark c, no gene assigned.
- CPD-1063 Light c [defaultCompartment] -> CPD-8999 Light c [defaultCompartment] + WATER_Light [cytosol]. R145-RXN Light c, no gene assigned.
- CPD-8999 Light c [defaultCompartment] -> PROTON_Light [cytosol] + 2-HYDROXY-3-KETO-5-METHYLTHIO-1-PHOSPHOP Light c [defaultCompartment]. R82-RXN Light c, no gene assigned.
- EPYRIDALDOX_Dark [cytosol] -> 3-CYANOPYRIDINE Dark c [defaultCompartment] + WATER_Dark [cytosol]. R312-RXN Dark c, no gene assigned.
- EPYRIDALDOX_Light [cytosol] -> 3-CYANOPYRIDINE Light c [defaultCompartment] + WATER_Light [cytosol]. R312-RXN Light c, no gene assigned.
- CPD-11444 Dark c [defaultCompartment] -> 4 PROTON_Dark [cytosol] + 4 CARBON-DIOXIDE Dark c [defaultCompartment] + COPROPORPHYRINOGEN_I_Dark [cytosol]. RXN-10642 Dark c, no gene assigned.
- CPD-11444 Light c [defaultCompartment] -> 4 PROTON_Light [cytosol] + COPROPORPHYRINOGEN_I_Light [cytosol] + 4 CARBON-DIOXIDE Light c [defaultCompartment]. RXN-10642 Light c, no gene assigned.
- 2-AMINOMUCONATE SEMIALDEHYDE Dark c [defaultCompartment] -> PICOLINATE_Dark [cytosol] + WATER_Dark [cytosol]. RXN-10723 Dark c, no gene assigned.
- 2-AMINOMUCONATE SEMIALDEHYDE Light c [defaultCompartment] -> PICOLINATE_Light [cytosol] + WATER_Light [cytosol]. RXN-10723 Light c, no gene assigned.
- CPD-11770 Dark c [defaultCompartment] -> AMINO-OH-HYDROXYMETHYL-DIHYDROPTERIDINE Dark c [defaultCompartment] + GLYCOLALDEHYDE_Dark [cytosol]. RXN-10857 Dark c, no gene assigned.
- CPD-11770 Light c [defaultCompartment] -> AMINO-OH-HYDROXYMETHYL-DIHYDROPTERIDINE Light c [defaultCompartment] + GLYCOLALDEHYDE_Light [cytosol]. RXN-10857 Light c, no gene assigned.
- CPD-9646 Dark c [defaultCompartment] + CPD-12258 Dark c [defaultCompartment] -> CPD-12303 Dark c [defaultCompartment] + UMP_Dark [cytosol]. RXN-11347 Dark c, no gene assigned.
- CPD-9646 Light c [defaultCompartment] + CPD-12258 Light c [defaultCompartment] -> UMP_Light [cytosol] + CPD-12303 Light c [defaultCompartment]. RXN-11347 Light c, no gene assigned.
- UBIQUINONE_Dark [cytosol] + CPD-7526 Dark c [defaultCompartment] -> CPD-7524 Dark c [defaultCompartment] + UBIQUINOL_Dark [cytosol]. RXN-11356 Dark c, no gene assigned.
- CPD-7524 Dark c [defaultCompartment] + UBIQUINONE_Dark [cytosol] -> CPD-7496 Dark c [defaultCompartment] + UBIQUINOL_Dark [cytosol]. RXN-11357 Dark c, no gene assigned.
- CPD-7526 Light c [defaultCompartment] + UBIQUINONE_Light [cytosol] -> UBIQUINOL_Light [cytosol] + CPD-7524 Light c [defaultCompartment]. RXN-11356 Light c, no gene assigned.
- UBIQUINONE_Light [cytosol] + CPD-7524 Light c [defaultCompartment] -> UBIQUINOL_Light [cytosol] + CPD-7496 Light c [defaultCompartment]. RXN-11357 Light c, no gene assigned.
- CPD-13028 Dark c [defaultCompartment] -> INDOLEYL-CPD Dark c [defaultCompartment] + WATER_Dark [cytosol]. RXN-1403 Dark c, no gene assigned.
- CPD-13028 Light c [defaultCompartment] -> INDOLEYL-CPD Light c [defaultCompartment] + WATER_Light [cytosol]. RXN-1403 Light c, no gene assigned.
- CPD-2183 Dark c [defaultCompartment] -> 2 PROTON_Dark [cytosol] + CPD-2184 Dark c [defaultCompartment]. RXN-1725 Dark c, no gene assigned.
- CPD-2184 Dark c [defaultCompartment] -> 2 PROTON_Dark [cytosol] + CPD-2185 Dark c [defaultCompartment]. RXN-1726 Dark c, no gene assigned.
- CPD-2185 Dark c [defaultCompartment] -> 2 PROTON_Dark [cytosol] + CPD-2186 Dark c [defaultCompartment]. RXN-1727 Dark c, no gene assigned.
- CPD-2183 Light c [defaultCompartment] -> CPD-2184 Light c [defaultCompartment] + 2 PROTON_Light [cytosol]. RXN-1725 Light c, no gene assigned.
- CPD-2184 Light c [defaultCompartment] -> 2 PROTON_Light [cytosol] + CPD-2185 Light c [defaultCompartment]. RXN-1726 Light c, no gene assigned.
- CPD-2185 Light c [defaultCompartment] -> 2 PROTON_Light [cytosol] + CPD-2186 Light c [defaultCompartment]. RXN-1727 Light c, no gene assigned.
- CPD-2187 Dark c [defaultCompartment] -> 2 PROTON_Dark [cytosol] + CPD-2188 Dark c [defaultCompartment]. RXN-1728 Dark c, no gene assigned.
- CPD-2188 Dark c [defaultCompartment] -> 2 PROTON_Dark [cytosol] + CPD-8075 Dark c [defaultCompartment]. RXN-8296 Dark c, no gene assigned.
- CPD-8075 Dark c [defaultCompartment] -> 2 PROTON_Dark [cytosol] + CPD-8076 Dark c [defaultCompartment]. RXN-8297 Dark c, no gene assigned.
- CPD-8076 Dark c [defaultCompartment] -> 2 PROTON_Dark [cytosol] + CPD-8078 Dark c [defaultCompartment]. RXN-8308 Dark c, no gene assigned.
- CPD-8078 Dark c [defaultCompartment] -> 2 PROTON_Dark [cytosol] + CPD-2190 Dark c [defaultCompartment]. RXN-8309 Dark c, no gene assigned.
- CPD-8075 Dark c [defaultCompartment] -> 2 PROTON_Dark [cytosol] + CPD-2189 Dark c [defaultCompartment]. RXN-8305 Dark c, no gene assigned.
- CPD-2189 Dark c [defaultCompartment] -> 2 PROTON_Dark [cytosol] + CPD-8078 Dark c [defaultCompartment]. RXN-8299 Dark c, no gene assigned.
- CPD-2189 Dark c [defaultCompartment] -> 2 PROTON_Dark [cytosol] + CPD-8080 Dark c [defaultCompartment]. RXN-8306 Dark c, no gene assigned.
- CPD-8080 Dark c [defaultCompartment] -> 2 PROTON_Dark [cytosol] + CPD-2190 Dark c [defaultCompartment]. RXN-8301 Dark c, no gene assigned.
- CPD-2188 Dark c [defaultCompartment] -> 2 PROTON_Dark [cytosol] + CPD-8077 Dark c [defaultCompartment]. RXN-8302 Dark c, no gene assigned.
- CPD-8077 Dark c [defaultCompartment] -> 2 PROTON_Dark [cytosol] + CPD-2189 Dark c [defaultCompartment]. RXN-8298 Dark c, no gene assigned.
- CPD-8077 Dark c [defaultCompartment] -> 2 PROTON_Dark [cytosol] + CPD-8079 Dark c [defaultCompartment]. RXN-8303 Dark c, no gene assigned.
- CPD-8079 Dark c [defaultCompartment] -> 2 PROTON_Dark [cytosol] + CPD-8080 Dark c [defaultCompartment]. RXN-8300 Dark c, no gene assigned.
- CPD-2187 Light c [defaultCompartment] -> CPD-2188 Light c [defaultCompartment] + 2 PROTON_Light [cytosol]. RXN-1728 Light c, no gene assigned.
- CPD-2188 Light c [defaultCompartment] -> CPD-8075 Light c [defaultCompartment] + 2 PROTON_Light [cytosol]. RXN-8296 Light c, no gene assigned.
- CPD-8075 Light c [defaultCompartment] -> CPD-8076 Light c [defaultCompartment] + 2 PROTON_Light [cytosol]. RXN-8297 Light c, no gene assigned.
- CPD-8076 Light c [defaultCompartment] -> CPD-8078 Light c [defaultCompartment] + 2 PROTON_Light [cytosol]. RXN-8308 Light c, no gene assigned.
- CPD-8078 Light c [defaultCompartment] -> 2 PROTON_Light [cytosol] + CPD-2190 Light c [defaultCompartment]. RXN-8309 Light c, no gene assigned.
- CPD-8075 Light c [defaultCompartment] -> CPD-2189 Light c [defaultCompartment] + 2 PROTON_Light [cytosol]. RXN-8305 Light c, no gene assigned.
- CPD-2189 Light c [defaultCompartment] -> CPD-8078 Light c [defaultCompartment] + 2 PROTON_Light [cytosol]. RXN-8299 Light c, no gene assigned.
- CPD-2189 Light c [defaultCompartment] -> CPD-8080 Light c [defaultCompartment] + 2 PROTON_Light [cytosol]. RXN-8306 Light c, no gene assigned.
- CPD-8080 Light c [defaultCompartment] -> 2 PROTON_Light [cytosol] + CPD-2190 Light c [defaultCompartment]. RXN-8301 Light c, no gene assigned.
- CPD-2188 Light c [defaultCompartment] -> 2 PROTON_Light [cytosol] + CPD-8077 Light c [defaultCompartment]. RXN-8302 Light c, no gene assigned.
- CPD-8077 Light c [defaultCompartment] -> CPD-2189 Light c [defaultCompartment] + 2 PROTON_Light [cytosol]. RXN-8298 Light c, no gene assigned.
- CPD-8077 Light c [defaultCompartment] -> CPD-8079 Light c [defaultCompartment] + 2 PROTON_Light [cytosol]. RXN-8303 Light c, no gene assigned.
- CPD-8079 Light c [defaultCompartment] -> CPD-8080 Light c [defaultCompartment] + 2 PROTON_Light [cytosol]. RXN-8300 Light c, no gene assigned.
- ISOCHORISMATE_Dark [cytosol] -> CPD-110 Dark c [defaultCompartment] + PYRUVATE_Dark [cytosol]. RXN-1981 Dark c, no gene assigned.
- ISOCHORISMATE_Light [cytosol] -> CPD-110 Light c [defaultCompartment] + PYRUVATE_Light [cytosol]. RXN-1981 Light c, no gene assigned.
- 3-2-METHYLTHIOETHYLMALIC-ACID Dark c [defaultCompartment] -> PROTON_Dark [cytosol] + CARBON-DIOXIDE Dark c [defaultCompartment] + 2-OXO-5-METHYLTHIOPENTANOIC-ACID Dark c [defaultCompartment]. RXN-2204 Dark c, no gene assigned.
- 3-2-METHYLTHIOETHYLMALIC-ACID Light c [defaultCompartment] -> 2-OXO-5-METHYLTHIOPENTANOIC-ACID Light c [defaultCompartment] + PROTON_Light [cytosol] + CARBON-DIOXIDE Light c [defaultCompartment]. RXN-2204 Light c, no gene assigned.
- CPD-5662 Dark c [defaultCompartment] -> 2 PROTON_Dark [cytosol] + BIOTIN_Dark [cytosol]. RXN-5985 Dark c, no gene assigned.
- CPD-5662 Light c [defaultCompartment] -> 2 PROTON_Light [cytosol] + BIOTIN_Light [cytosol]. RXN-5985 Light c, no gene assigned.
- CPD-708 Dark c [defaultCompartment] -> 2 PROTON_Dark [cytosol] + CPD-698 Dark c [defaultCompartment]. RXN-710 Dark c, no gene assigned.
- CPD-708 Light c [defaultCompartment] -> CPD-698 Light c [defaultCompartment] + 2 PROTON_Light [cytosol]. RXN-710 Light c, no gene assigned.
- CPD-4211 Dark c [defaultCompartment] + CPD-3141 Dark c [defaultCompartment] -> PPI_Dark [cytosol] + CPD-6644 Dark c [defaultCompartment]. RXN-7143 Dark c, no gene assigned.
- CPD-3141 Light c [defaultCompartment] + CPD-4211 Light c [defaultCompartment] -> PPI_Light [cytosol] + CPD-6644 Light c [defaultCompartment]. RXN-7143 Light c, no gene assigned.
- CPD-711 Dark c [defaultCompartment] -> 2 PROTON_Dark [cytosol] + CPD-713 Dark c [defaultCompartment]. RXN-714 Dark c, no gene assigned.
- CPD-711 Light c [defaultCompartment] -> CPD-713 Light c [defaultCompartment] + 2 PROTON_Light [cytosol]. RXN-714 Light c, no gene assigned.
- CPD-6993 Dark c [defaultCompartment] -> PROTON_Dark [cytosol] + CPD-6991 Dark c [defaultCompartment]. RXN-7647 Dark c, no gene assigned.
- CPD-6993 Light c [defaultCompartment] -> PROTON_Light [cytosol] + CPD-6991 Light c [defaultCompartment]. RXN-7647 Light c, no gene assigned.
- CPD-4211 Dark c [defaultCompartment] + CPD-3141 Dark c [defaultCompartment] -> PPI_Dark [cytosol] + CPD-6722 Dark c [defaultCompartment]. RXN-7780 Dark c, no gene assigned.
- CPD-3141 Light c [defaultCompartment] + CPD-4211 Light c [defaultCompartment] -> CPD-6722 Light c [defaultCompartment] + PPI_Light [cytosol]. RXN-7780 Light c, no gene assigned.
- CPD-4211 Dark c [defaultCompartment] + CPD-3141 Dark c [defaultCompartment] -> CPD-6721 Dark c [defaultCompartment] + PPI_Dark [cytosol]. RXN-7781 Dark c, no gene assigned.
- CPD-3141 Light c [defaultCompartment] + CPD-4211 Light c [defaultCompartment] -> CPD-6721 Light c [defaultCompartment] + PPI_Light [cytosol]. RXN-7781 Light c, no gene assigned.
- CPD-5881 Dark c [defaultCompartment] -> WATER_Dark [cytosol] + BIOPTERIN_Dark [cytosol]. RXN-7908 Dark c, no gene assigned.
- CPD-5881 Light c [defaultCompartment] -> BIOPTERIN_Light [cytosol] + WATER_Light [cytosol]. RXN-7908 Light c, no gene assigned.
- CPD1F-133 Dark c [defaultCompartment] -> CAPSORUBIN_Dark [cytosol]. RXN-7946 Dark c, no gene assigned.
- CPD1F-133 Light c [defaultCompartment] -> CAPSORUBIN_Light [cytosol]. RXN-7946 Light c, no gene assigned.
- CPD1F-131 Dark c [defaultCompartment] -> CAPSANTHIN_Dark [cytosol]. RXN-7947 Dark c, no gene assigned.
- CPD1F-131 Light c [defaultCompartment] -> CAPSANTHIN_Light [cytosol]. RXN-7947 Light c, no gene assigned.
- NEUROSPORENE_Dark [cytosol] -> CPD-7419 Dark c [defaultCompartment]. RXN-8038 Dark c, no gene assigned.
- NEUROSPORENE_Light [cytosol] -> CPD-7419 Light c [defaultCompartment]. RXN-8038 Light c, no gene assigned.
- NEUROSPORENE_Dark [cytosol] -> CPD-7422 Dark c [defaultCompartment]. RXN-8040 Dark c, no gene assigned.
- NEUROSPORENE_Light [cytosol] -> CPD-7422 Light c [defaultCompartment]. RXN-8040 Light c, no gene assigned.
- FAD_Dark [mitochondrion] + PRO_Dark [mitochondrion] -> FADH2_Dark [mitochondrion] + L-DELTA1-PYRROLINE 5-CARBOXYLATE Dark m [defaultCompartment] + PROTON_Dark [mitochondrion]. RXN-821 Dark m, no gene assigned.
- PRO_Light [mitochondrion] + FAD_Light [mitochondrion] -> FADH2_Light [mitochondrion] + PROTON_Light [mitochondrion] + L-DELTA1-PYRROLINE 5-CARBOXYLATE Light m [defaultCompartment]. RXN-821 Light m, no gene assigned.
- CPD-2187 Dark c [defaultCompartment] -> 2 PROTON_Dark [cytosol] + CPD-8073 Dark c [defaultCompartment]. RXN-8294 Dark c, no gene assigned.
- CPD-8073 Dark c [defaultCompartment] -> 2 PROTON_Dark [cytosol] + CPD-8074 Dark c [defaultCompartment]. RXN-8295 Dark c, no gene assigned.
- CPD-8074 Dark c [defaultCompartment] -> 2 PROTON_Dark [cytosol] + CPD-8076 Dark c [defaultCompartment]. RXN-8307 Dark c, no gene assigned.
- CPD-8073 Dark c [defaultCompartment] -> 2 PROTON_Dark [cytosol] + CPD-8075 Dark c [defaultCompartment]. RXN-8304 Dark c, no gene assigned.
- CPD-2187 Light c [defaultCompartment] -> CPD-8073 Light c [defaultCompartment] + 2 PROTON_Light [cytosol]. RXN-8294 Light c, no gene assigned.
- CPD-8073 Light c [defaultCompartment] -> 2 PROTON_Light [cytosol] + CPD-8074 Light c [defaultCompartment]. RXN-8295 Light c, no gene assigned.
- CPD-8074 Light c [defaultCompartment] -> CPD-8076 Light c [defaultCompartment] + 2 PROTON_Light [cytosol]. RXN-8307 Light c, no gene assigned.
- CPD-8073 Light c [defaultCompartment] -> CPD-8075 Light c [defaultCompartment] + 2 PROTON_Light [cytosol]. RXN-8304 Light c, no gene assigned.
- CPD-8082 Dark c [defaultCompartment] -> 2 PROTON_Dark [cytosol] + CPD-8084 Dark c [defaultCompartment]. RXN-8310 Dark c, no gene assigned.
- CPD-8084 Dark c [defaultCompartment] -> 2 PROTON_Dark [cytosol] + CPD-8081 Dark c [defaultCompartment]. RXN-8311 Dark c, no gene assigned.
- CPD-8082 Light c [defaultCompartment] -> 2 PROTON_Light [cytosol] + CPD-8084 Light c [defaultCompartment]. RXN-8310 Light c, no gene assigned.
- CPD-8084 Light c [defaultCompartment] -> 2 PROTON_Light [cytosol] + CPD-8081 Light c [defaultCompartment]. RXN-8311 Light c, no gene assigned.
- CPD-8082 Dark c [defaultCompartment] -> 2 PROTON_Dark [cytosol] + CPD-8083 Dark c [defaultCompartment]. RXN-8313 Dark c, no gene assigned.
- CPD-8083 Dark c [defaultCompartment] -> 2 PROTON_Dark [cytosol] + CPD-8081 Dark c [defaultCompartment]. RXN-8314 Dark c, no gene assigned.
- CPD-8082 Light c [defaultCompartment] -> CPD-8083 Light c [defaultCompartment] + 2 PROTON_Light [cytosol]. RXN-8313 Light c, no gene assigned.
- CPD-8083 Light c [defaultCompartment] -> 2 PROTON_Light [cytosol] + CPD-8081 Light c [defaultCompartment]. RXN-8314 Light c, no gene assigned.
- CPD-2183 Dark c [defaultCompartment] -> 2 PROTON_Dark [cytosol] + CPD-8086 Dark c [defaultCompartment]. RXN-8316 Dark c, no gene assigned.
- CPD-8086 Dark c [defaultCompartment] -> 2 PROTON_Dark [cytosol] + CPD-8087 Dark c [defaultCompartment]. RXN-8317 Dark c, no gene assigned.
- CPD-8087 Dark c [defaultCompartment] -> 2 PROTON_Dark [cytosol] + CPD-2186 Dark c [defaultCompartment]. RXN-8319 Dark c, no gene assigned.
- CPD-8086 Dark c [defaultCompartment] -> 2 PROTON_Dark [cytosol] + CPD-2185 Dark c [defaultCompartment]. RXN-8318 Dark c, no gene assigned.
- CPD-2183 Light c [defaultCompartment] -> CPD-8086 Light c [defaultCompartment] + 2 PROTON_Light [cytosol]. RXN-8316 Light c, no gene assigned.
- CPD-8086 Light c [defaultCompartment] -> CPD-8087 Light c [defaultCompartment] + 2 PROTON_Light [cytosol]. RXN-8317 Light c, no gene assigned.
- CPD-8087 Light c [defaultCompartment] -> 2 PROTON_Light [cytosol] + CPD-2186 Light c [defaultCompartment]. RXN-8319 Light c, no gene assigned.
- CPD-8086 Light c [defaultCompartment] -> 2 PROTON_Light [cytosol] + CPD-2185 Light c [defaultCompartment]. RXN-8318 Light c, no gene assigned.
- CPD-2181 Dark c [defaultCompartment] -> 2 PROTON_Dark [cytosol] + CPD-8088 Dark c [defaultCompartment]. RXN-8320 Dark c, no gene assigned.
- CPD-8088 Dark c [defaultCompartment] -> 2 PROTON_Dark [cytosol] + CPD-8089 Dark c [defaultCompartment]. RXN-8321 Dark c, no gene assigned.
- CPD-8089 Dark c [defaultCompartment] -> 2 PROTON_Dark [cytosol] + CPD-8090 Dark c [defaultCompartment]. RXN-8330 Dark c, no gene assigned.
- CPD-8090 Dark c [defaultCompartment] -> 2 PROTON_Dark [cytosol] + 1-183-2-183-SN-GLYCEROL-PHOSPHOCHOLINE Dark c [defaultCompartment]. RXN-8331 Dark c, no gene assigned.
- CPD-8088 Dark c [defaultCompartment] -> 2 PROTON_Dark [cytosol] + CPD-2182 Dark c [defaultCompartment]. RXN-8328 Dark c, no gene assigned.
- CPD-2182 Dark c [defaultCompartment] -> 2 PROTON_Dark [cytosol] + CPD-8090 Dark c [defaultCompartment]. RXN-8323 Dark c, no gene assigned.
- CPD-2182 Dark c [defaultCompartment] -> 2 PROTON_Dark [cytosol] + CPD-8093 Dark c [defaultCompartment]. RXN-8329 Dark c, no gene assigned.
- CPD-8093 Dark c [defaultCompartment] -> 2 PROTON_Dark [cytosol] + 1-183-2-183-SN-GLYCEROL-PHOSPHOCHOLINE Dark c [defaultCompartment]. RXN-8325 Dark c, no gene assigned.
- CPD-2181 Light c [defaultCompartment] -> CPD-8088 Light c [defaultCompartment] + 2 PROTON_Light [cytosol]. RXN-8320 Light c, no gene assigned.
- CPD-8088 Light c [defaultCompartment] -> 2 PROTON_Light [cytosol] + CPD-8089 Light c [defaultCompartment]. RXN-8321 Light c, no gene assigned.
- CPD-8089 Light c [defaultCompartment] -> CPD-8090 Light c [defaultCompartment] + 2 PROTON_Light [cytosol]. RXN-8330 Light c, no gene assigned.
- CPD-8090 Light c [defaultCompartment] -> 2 PROTON_Light [cytosol] + 1-183-2-183-SN-GLYCEROL-PHOSPHOCHOLINE Light c [defaultCompartment]. RXN-8331 Light c, no gene assigned.
- CPD-8088 Light c [defaultCompartment] -> CPD-2182 Light c [defaultCompartment] + 2 PROTON_Light [cytosol]. RXN-8328 Light c, no gene assigned.
- CPD-2182 Light c [defaultCompartment] -> CPD-8090 Light c [defaultCompartment] + 2 PROTON_Light [cytosol]. RXN-8323 Light c, no gene assigned.
- CPD-2182 Light c [defaultCompartment] -> CPD-8093 Light c [defaultCompartment] + 2 PROTON_Light [cytosol]. RXN-8329 Light c, no gene assigned.
- CPD-8093 Light c [defaultCompartment] -> 2 PROTON_Light [cytosol] + 1-183-2-183-SN-GLYCEROL-PHOSPHOCHOLINE Light c [defaultCompartment]. RXN-8325 Light c, no gene assigned.
- CPD-2181 Dark c [defaultCompartment] -> 2 PROTON_Dark [cytosol] + CPD-8091 Dark c [defaultCompartment]. RXN-8327 Dark c, no gene assigned.
- CPD-8091 Dark c [defaultCompartment] -> 2 PROTON_Dark [cytosol] + CPD-2182 Dark c [defaultCompartment]. RXN-8322 Dark c, no gene assigned.
- CPD-8091 Dark c [defaultCompartment] -> 2 PROTON_Dark [cytosol] + CPD-8092 Dark c [defaultCompartment]. RXN-8326 Dark c, no gene assigned.
- CPD-8092 Dark c [defaultCompartment] -> 2 PROTON_Dark [cytosol] + CPD-8093 Dark c [defaultCompartment]. RXN-8324 Dark c, no gene assigned.
- CPD-2181 Light c [defaultCompartment] -> 2 PROTON_Light [cytosol] + CPD-8091 Light c [defaultCompartment]. RXN-8327 Light c, no gene assigned.
- CPD-8091 Light c [defaultCompartment] -> CPD-2182 Light c [defaultCompartment] + 2 PROTON_Light [cytosol]. RXN-8322 Light c, no gene assigned.
- CPD-8091 Light c [defaultCompartment] -> 2 PROTON_Light [cytosol] + CPD-8092 Light c [defaultCompartment]. RXN-8326 Light c, no gene assigned.
- CPD-8092 Light c [defaultCompartment] -> CPD-8093 Light c [defaultCompartment] + 2 PROTON_Light [cytosol]. RXN-8324 Light c, no gene assigned.
- CPD-8157 Dark c [defaultCompartment] -> 2 PROTON_Dark [cytosol] + CPD-8158 Dark c [defaultCompartment]. RXN-8360 Dark c, no gene assigned.
- CPD-8158 Dark c [defaultCompartment] -> 2 PROTON_Dark [cytosol] + CPD-8159 Dark c [defaultCompartment]. RXN-8361 Dark c, no gene assigned.
- CPD-8157 Light c [defaultCompartment] -> 2 PROTON_Light [cytosol] + CPD-8158 Light c [defaultCompartment]. RXN-8360 Light c, no gene assigned.
- CPD-8158 Light c [defaultCompartment] -> CPD-8159 Light c [defaultCompartment] + 2 PROTON_Light [cytosol]. RXN-8361 Light c, no gene assigned.
- CPD-8163 Dark c [defaultCompartment] -> 2 PROTON_Dark [cytosol] + CPD-8164 Dark c [defaultCompartment]. RXN-8365 Dark c, no gene assigned.
- CPD-8163 Light c [defaultCompartment] -> CPD-8164 Light c [defaultCompartment] + 2 PROTON_Light [cytosol]. RXN-8365 Light c, no gene assigned.
- CPD-8165 Dark c [defaultCompartment] -> 2 PROTON_Dark [cytosol] + CPD-8167 Dark c [defaultCompartment]. RXN-8366 Dark c, no gene assigned.
- CPD-8167 Dark c [defaultCompartment] -> 2 PROTON_Dark [cytosol] + CPD-8168 Dark c [defaultCompartment]. RXN-8369 Dark c, no gene assigned.
- CPD-8165 Light c [defaultCompartment] -> CPD-8167 Light c [defaultCompartment] + 2 PROTON_Light [cytosol]. RXN-8366 Light c, no gene assigned.
- CPD-8167 Light c [defaultCompartment] -> CPD-8168 Light c [defaultCompartment] + 2 PROTON_Light [cytosol]. RXN-8369 Light c, no gene assigned.
- CPD-8165 Dark c [defaultCompartment] -> 2 PROTON_Dark [cytosol] + CPD-8166 Dark c [defaultCompartment]. RXN-8367 Dark c, no gene assigned.
- CPD-8166 Dark c [defaultCompartment] -> 2 PROTON_Dark [cytosol] + CPD-8168 Dark c [defaultCompartment]. RXN-8368 Dark c, no gene assigned.
- CPD-8165 Light c [defaultCompartment] -> 2 PROTON_Light [cytosol] + CPD-8166 Light c [defaultCompartment]. RXN-8367 Light c, no gene assigned.
- CPD-8166 Light c [defaultCompartment] -> CPD-8168 Light c [defaultCompartment] + 2 PROTON_Light [cytosol]. RXN-8368 Light c, no gene assigned.
- CHLOROPHYLL-A Dark c [defaultCompartment] -> PROTON_Dark [cytosol] + MG+2 Dark c [defaultCompartment] + CPD-8155 Dark c [defaultCompartment]. RXN-8378 Dark c, no gene assigned.
- CHLOROPHYLL-A Light c [defaultCompartment] -> CPD-8155 Light c [defaultCompartment] + MG+2 Light c [defaultCompartment] + PROTON_Light [cytosol]. RXN-8378 Light c, no gene assigned.
- FRU1P_Dark [cytosol] -> GLYCERALD_Dark [cytosol] + DIHYDROXY-ACETONE-PHOSPHATE Dark c [defaultCompartment]. RXN-8631 Dark c, no gene assigned.
- FRU1P_Light [cytosol] -> GLYCERALD_Light [cytosol] + DIHYDROXY-ACETONE-PHOSPHATE Light c [defaultCompartment]. RXN-8631 Light c, no gene assigned.
- CPD-9240 Dark c [defaultCompartment] -> EPOXYSQUALENE_Dark [cytosol] + WATER_Dark [cytosol]. RXN-8885 Dark c, no gene assigned.
- CPD-9240 Light c [defaultCompartment] -> EPOXYSQUALENE_Light [cytosol] + WATER_Light [cytosol]. RXN-8885 Light c, no gene assigned.
- CPD-9269 Dark c [defaultCompartment] -> PROTON_Dark [cytosol] + CPD-9273 Dark c [defaultCompartment] + 2-AMINOACRYLATE Dark c [defaultCompartment]. RXN-8898 Dark c, no gene assigned.
- 2 CPD-9273 Dark c [defaultCompartment] -> CPD-9275 Dark c [defaultCompartment] + WATER_Dark [cytosol]. RXN-8900 Dark c, no gene assigned.
- CPD-9269 Light c [defaultCompartment] -> 2-AMINOACRYLATE Light c [defaultCompartment] + CPD-9273 Light c [defaultCompartment] + PROTON_Light [cytosol]. RXN-8898 Light c, no gene assigned.
- 2 CPD-9273 Light c [defaultCompartment] -> CPD-9275 Light c [defaultCompartment] + WATER_Light [cytosol]. RXN-8900 Light c, no gene assigned.
- CPD-9646 Dark c [defaultCompartment] + C3_Dark [cytosol] -> UMP_Dark [cytosol] + C4_Dark [cytosol]. RXN-8975 Dark c, no gene assigned.
- CPD-9646 Light c [defaultCompartment] + C3_Light [cytosol] -> C4_Light [cytosol] + UMP_Light [cytosol]. RXN-8975 Light c, no gene assigned.
- CPD-9800 Dark c [defaultCompartment] -> CPD-8186 Dark c [defaultCompartment] + WATER_Dark [cytosol]. RXN-9261 Dark c, no gene assigned.
- CPD-4211 Dark c [defaultCompartment] + CPD-8186 Dark c [defaultCompartment] -> PPI_Dark [cytosol] + CPD-8192 Dark c [defaultCompartment]. RXN-8382 Dark c, no gene assigned.
- CPD-9800 Light c [defaultCompartment] -> CPD-8186 Light c [defaultCompartment] + WATER_Light [cytosol]. RXN-9261 Light c, no gene assigned.
- CPD-4211 Light c [defaultCompartment] + CPD-8186 Light c [defaultCompartment] -> PPI_Light [cytosol] + CPD-8192 Light c [defaultCompartment]. RXN-8382 Light c, no gene assigned.
- CPD-9807 Dark c [defaultCompartment] -> SCOPOLETIN_Dark [cytosol] + WATER_Dark [cytosol]. RXN-9270 Dark c, no gene assigned.
- CPD-9807 Light c [defaultCompartment] -> SCOPOLETIN_Light [cytosol] + WATER_Light [cytosol]. RXN-9270 Light c, no gene assigned.
- CPD-10307 Dark c [defaultCompartment] -> EPOXYSQUALENE_Dark [cytosol] + WATER_Dark [cytosol]. RXN-9684 Dark c, no gene assigned.
- CPD-10307 Light c [defaultCompartment] -> EPOXYSQUALENE_Light [cytosol] + WATER_Light [cytosol]. RXN-9684 Light c, no gene assigned.
- UBIQUINONE_Dark [cytosol] + DI-H-OROTATE Dark c [defaultCompartment] -> OROTATE_Dark [cytosol] + UBIQUINOL_Dark [cytosol]. RXN0-6491 Dark c, no gene assigned.
- DI-H-OROTATE Light c [defaultCompartment] + UBIQUINONE_Light [cytosol] -> UBIQUINOL_Light [cytosol] + OROTATE_Light [cytosol]. RXN0-6491 Light c, no gene assigned.
- 3-HYDROXYADIPYL-COA Dark c [defaultCompartment] -> CPD0-2365 Dark c [defaultCompartment] + WATER_Dark [cytosol]. RXN0-6513 Dark c, no gene assigned.
- 3-HYDROXYADIPYL-COA Light c [defaultCompartment] -> CPD0-2365 Light c [defaultCompartment] + WATER_Light [cytosol]. RXN0-6513 Light c, no gene assigned.
- Palmitoyl-ACPs Dark c [defaultCompartment] + 1-PALMITOYLGLYCEROL-3-PHOSPHATE Dark c [defaultCompartment] -> CPD0-1422 Dark c [defaultCompartment] + ACP_Dark [cytosol]. RXN0-6705 Dark c, no gene assigned.
- Palmitoyl-ACPs Light c [defaultCompartment] + 1-PALMITOYLGLYCEROL-3-PHOSPHATE Light c [defaultCompartment] -> ACP_Light [cytosol] + CPD0-1422 Light c [defaultCompartment]. RXN0-6705 Light c, no gene assigned.
- 2 GERANYLGERANYL-PP Dark c [defaultCompartment] -> 2 PPI_Dark [cytosol] + PHYTOENE_Dark [cytosol]. RXN1F-144 Dark c, no gene assigned.
- 2 GERANYLGERANYL-PP Light c [defaultCompartment] -> PHYTOENE_Light [cytosol] + 2 PPI_Light [cytosol]. RXN1F-144 Light c, no gene assigned.
- CPD1F-98 Dark c [defaultCompartment] -> 4 PROTON_Dark [cytosol] + CPD1F-114 Dark c [defaultCompartment]. RXN1F-146 Dark c, no gene assigned.
- CPD1F-98 Light c [defaultCompartment] -> 4 PROTON_Light [cytosol] + CPD1F-114 Light c [defaultCompartment]. RXN1F-146 Light c, no gene assigned.
- CPD4FS-4 Dark c [defaultCompartment] -> CO-A Dark c [defaultCompartment] + SCOPOLETIN_Dark [cytosol]. RXN4FS-6 Dark c, no gene assigned.
- CPD4FS-4 Light c [defaultCompartment] -> SCOPOLETIN_Light [cytosol] + CO-A Light c [defaultCompartment]. RXN4FS-6 Light c, no gene assigned.
- CPDQT-36 Dark c [defaultCompartment] -> PROTON_Dark [cytosol] + CARBON-DIOXIDE Dark c [defaultCompartment] + CPDQT-27 Dark c [defaultCompartment]. RXNQT-4165 Dark c, no gene assigned.
- CPDQT-36 Light c [defaultCompartment] -> CPDQT-27 Light c [defaultCompartment] + PROTON_Light [cytosol] + CARBON-DIOXIDE Light c [defaultCompartment]. RXNQT-4165 Light c, no gene assigned.
- CPDQT-37 Dark c [defaultCompartment] -> PROTON_Dark [cytosol] + CARBON-DIOXIDE Dark c [defaultCompartment] + CPDQT-28 Dark c [defaultCompartment]. RXNQT-4168 Dark c, no gene assigned.
- CPDQT-37 Light c [defaultCompartment] -> CPDQT-28 Light c [defaultCompartment] + PROTON_Light [cytosol] + CARBON-DIOXIDE Light c [defaultCompartment]. RXNQT-4168 Light c, no gene assigned.
- CPDQT-38 Dark c [defaultCompartment] -> PROTON_Dark [cytosol] + CARBON-DIOXIDE Dark c [defaultCompartment] + CPDQT-29 Dark c [defaultCompartment]. RXNQT-4171 Dark c, no gene assigned.
- CPDQT-38 Light c [defaultCompartment] -> CPDQT-29 Light c [defaultCompartment] + PROTON_Light [cytosol] + CARBON-DIOXIDE Light c [defaultCompartment]. RXNQT-4171 Light c, no gene assigned.
- CPDQT-39 Dark c [defaultCompartment] -> PROTON_Dark [cytosol] + CARBON-DIOXIDE Dark c [defaultCompartment] + CPDQT-30 Dark c [defaultCompartment]. RXNQT-4174 Dark c, no gene assigned.
- CPDQT-39 Light c [defaultCompartment] -> CPDQT-30 Light c [defaultCompartment] + PROTON_Light [cytosol] + CARBON-DIOXIDE Light c [defaultCompartment]. RXNQT-4174 Light c, no gene assigned.
- CPDQT-40 Dark c [defaultCompartment] -> PROTON_Dark [cytosol] + CARBON-DIOXIDE Dark c [defaultCompartment] + CPDQT-41 Dark c [defaultCompartment]. RXNQT-4178 Dark c, no gene assigned.
- CPDQT-40 Light c [defaultCompartment] -> CPDQT-41 Light c [defaultCompartment] + PROTON_Light [cytosol] + CARBON-DIOXIDE Light c [defaultCompartment]. RXNQT-4178 Light c, no gene assigned.
- SO3_Dark [compartment x] <-> SO3_Dark [cytosol]. SO3_Dark_xc, no gene assigned.
- SO3_Light [compartment x] <-> SO3_Light [cytosol]. SO3_Light_xc, no gene assigned.
- x_SO4biomass_Dark [defaultCompartment] <-> SULFATE_Dark [vacuole]. SO4_Dark_biomass, no gene assigned.
- x_SO4biomass_Light [defaultCompartment] <-> SULFATE_Light [vacuole]. SO4_Light_biomass, no gene assigned.
- CPD-649 Dark c [defaultCompartment] -> PHOSPHORYL-ETHANOLAMINE Dark c [defaultCompartment] + PALMITALDEHYDE_Dark [cytosol]. SPHINGANINE-1-PHOSPHATE-ALDOLASE-RXN Dark c, no gene assigned.
- CPD-649 Light c [defaultCompartment] -> PALMITALDEHYDE_Light [cytosol] + PHOSPHORYL-ETHANOLAMINE Light c [defaultCompartment]. SPHINGANINE-1-PHOSPHATE-ALDOLASE-RXN Light c, no gene assigned.
- TAGATOSE-1-6-DIPHOSPHATE Dark c [defaultCompartment] -> GAP_Dark [cytosol] + DIHYDROXY-ACETONE-PHOSPHATE Dark c [defaultCompartment]. TAGAALDOL-RXN Dark c, no gene assigned.
- TAGATOSE-1-6-DIPHOSPHATE Light c [defaultCompartment] -> GAP_Light [cytosol] + DIHYDROXY-ACETONE-PHOSPHATE Light c [defaultCompartment]. TAGAALDOL-RXN Light c, no gene assigned.
- UBIQUINOL_Dark [cytosol] + UBIQUINONE_Dark [mitochondrion] <-> UBIQUINONE_Dark [cytosol] + UBIQUINOL_Dark [mitochondrion]. UBIQUINONE_UBIQUINOL_Dark_mc, no gene assigned.